983706.0 (lanl/friendlyNets): Vitamin B6 metabolism
Organism: Bifidobacterium reuteri
6 reactions and 5 genes.
The model file names no subsystems; reactions are grouped by the subsystem or pathway that their identifiers have in BiGG, VMH, KEGG or MetaCyc, so a group may be only a fragment of its pathway.

1. ATP:pyridoxal 5'-phosphotransferase (rxn00124_c0), EC 2.7.1.35
   Pyridoxal + ATP -> Pyridoxal phosphate + ADP + H+  (cytosol)
   Genes: WP_044088486.1

2. O-Phospho-4-hydroxy-L-threonine phospho-lyase (adding water) (rxn03446_c0), EC 4.2.3.1
   4-(Phosphonooxy)-threonine + H2O -> 4-Hydroxy-L-threonine + Phosphate  (cytosol)
   Genes: WP_140462485.1

3. ATP:pyridoxine 5'-phosphotransferase (rxn01396_c0), EC 2.7.1.-, 2.7.1.35
   Pyridoxol + ATP -> Pyridoxine phosphate + ADP + H+  (cytosol)
   Genes: WP_044088486.1

4. ATP:pyridoxal 5'-phosphotransferase (rxn01807_c0), EC 2.7.1.35
   PM + ATP -> Pyridoxamine phosphate + ADP + H+  (cytosol)
   Genes: WP_044088486.1

5. Pyridoxal 5-phosphate synthase (rxn05144_c0)
   L-Glutamine + Glyceraldehyde3-phosphate + D-Ribulose5-phosphate -> 3 H2O + Phosphate + Pyridoxal phosphate + L-Glutamate + H+  (cytosol)
   Genes: WP_150335577.1 or WP_150335578.1

6. O-Phospho-4-hydroxy-L-threonine:2-oxoglutarate aminotransferase (rxn03445_c0), EC 2.6.1.52
   2-Oxoglutarate + 4-(Phosphonooxy)-threonine <-> 2-Oxo-3-hydroxy-4-phosphobutanoate + L-Glutamate  (cytosol)
   Genes: WP_044089046.1